2-Acyl-sn-glycero-3-phosphoglycerol (N-C18:1) metabolism (SMP0681652)

Organism: Shigella flexneri
Category: Metabolite Pathway / Metabolic
Propagated by homology from SMP0653543

Summary
The metabolism of 1-Acyl-sn-glycero-3-phosphoethanolamine compounds represents a tightly coordinated sequence of biosynthetic and degradative processes that connect lipid metabolism with central carbon pathways such as glycolysis. The pathway typically begins with the formation of glycerol 3-phosphate, generated through the NADPH-dependent reduction of dihydroxyacetone phosphate (DHAP) by glycerol-3-phosphate dehydrogenase, linking the lipid pathway to glycolytic intermediates. This glycerol 3-phosphate then serves as a foundational scaffold for phospholipid biosynthesis. In the first acylation step, glycerol-3-phosphate acyltransferase transfers an acyl group from a corresponding acyl-CoA (such as lauroyl-, myristoyl-, or palmitoyl-CoA) to the sn-1 position, producing a lysophosphatidic acid (LysoPA) species. A second acyl chain, typically unsaturated, is added at the sn-2 position by 1-acylglycerol-3-phosphate O-acyltransferase, forming a fully acylated phosphatidic acid (PA). This PA is then activated by CDP-diglyceride synthetase using cytidine triphosphate (CTP) to yield CDP-diacylglycerol (CDP-DG), a key intermediate in the biosynthesis of phospholipids. Through the action of phosphatidylserine synthase, L-serine is incorporated to form phosphatidylserine (PS), which is subsequently decarboxylated by phosphatidylserine decarboxylase to produce phosphatidylethanolamine (PE). This PE can then undergo N-acylation of its ethanolamine headgroup, catalyzed by phospholipase A1, which transfers an additional acyl group (often saturated) from an acyl-CoA to form 1-Acyl-sn-glycero-3-phosphoethanolamine (N-acyl-PE). At this point, the N-acyl-PE molecule may function as a membrane-associated signaling or structural lipid. However, it can also be routed back into central metabolism. Glycerophosphoryl diester phosphodiesterase hydrolyzes the compound to yield 1-acyl-sn-glycerol 3-phosphate, ethanolamine, and a proton. The liberated ethanolamine is further catabolized by ethanolamine ammonia-lyase, which converts it into acetaldehyde and ammonia. Acetaldehyde is then oxidized by acetaldehyde dehydrogenase in the presence of NAD⁺ and Coenzyme A to form acetyl-CoA, a core metabolic intermediate that feeds directly into the TCA cycle or glycolysis via the acetyl-CoA.